Pathway: Galactose metabolism - Geobacillus sp. Y4.1MC1
KEGG pathway gmc00052
Organism: Geobacillus sp. Y4.1MC1 (Prokaryotes > Bacteria > Bacilli > Geobacillus)
Projected from a reference pathway through KEGG orthologs, so not all of it need apply to this organism.
Only part of this genome's gene assignments is listed here.
Class: Metabolism > Carbohydrate metabolism

## Galactose degradation, Leloir pathway, galactose => alpha-D-glucose-1P (module M00632, complete in this genome)
1) D-Galactose <=> alpha-D-Galactose (R10619, EC 5.1.3.3). Catalysed by aldose 1-epimerase: GY4MC1_2188.
2) alpha-D-Galactose => alpha-D-Galactose 1-phosphate. ATP + alpha-D-Galactose <=> ADP + alpha-D-Galactose 1-phosphate (R01092, EC 2.7.1.6). Catalysed by galactokinase: GY4MC1_1410.
3) alpha-D-Galactose 1-phosphate + UDP-glucose <=> UDP-alpha-D-galactose + D-Glucose 1-phosphate. UDP-glucose + alpha-D-Galactose 1-phosphate <=> D-Glucose 1-phosphate + UDP-alpha-D-galactose (R00955, EC 2.7.7.12). Catalysed by UDPglucose--hexose-1-phosphate uridylyltransferase: GY4MC1_1412.
4) UDP-alpha-D-galactose <=> UDP-glucose. UDP-glucose <=> UDP-alpha-D-galactose (R00291, EC 5.1.3.2). Catalysed by UDP-glucose 4-epimerase: GY4MC1_1411.

## Further reactions
* D-Tagatose 6-phosphate <=> D-Tagatose 1,6-bisphosphate. D-Tagatose 6-phosphate + ATP <=> D-Tagatose 1,6-bisphosphate + ADP (R03236, EC 2.7.1.11). Catalysed by 6-phosphofructokinase 1: GY4MC1_0828.
* D-Tagatose 6-phosphate <=> D-Tagatose 1,6-bisphosphate. CTP + D-Tagatose 6-phosphate <=> CDP + D-Tagatose 1,6-bisphosphate (R03237, EC 2.7.1.11). Catalysed by 6-phosphofructokinase 1: GY4MC1_0828.
* D-Tagatose 6-phosphate <=> D-Tagatose 1,6-bisphosphate. UTP + D-Tagatose 6-phosphate <=> UDP + D-Tagatose 1,6-bisphosphate (R03238, EC 2.7.1.11). Catalysed by 6-phosphofructokinase 1: GY4MC1_0828.
* D-Tagatose 6-phosphate <=> D-Tagatose 1,6-bisphosphate. ITP + D-Tagatose 6-phosphate <=> IDP + D-Tagatose 1,6-bisphosphate (R03239, EC 2.7.1.11). Catalysed by 6-phosphofructokinase 1: GY4MC1_0828.
* Galactitol => Galactitol 1-phosphate. Galactitol + Protein N(pi)-phospho-L-histidine <=> Galactitol 1-phosphate + Protein histidine (R05570, EC 2.7.1.200). Catalysed by galactitol PTS system EIIA component: GY4MC1_2441; galactitol PTS system EIIB component: GY4MC1_2440.
* alpha-D-Glucose <=> alpha-D-Glucose 6-phosphate. ATP + alpha-D-Glucose <=> ADP + alpha-D-Glucose 6-phosphate (R01786, EC 2.7.1.2). Catalysed by glucokinase: GY4MC1_1122.
* alpha-D-Galactosyl-(1->3)-1D-myo-inositol <=> D-Galactose + myo-Inositol. alpha-D-Galactosyl-(1->3)-1D-myo-inositol + H2O <=> myo-Inositol + D-Galactose (R01194, EC 3.2.1.22). Catalysed by alpha-galactosidase: GY4MC1_1408.
* Raffinose => Sucrose. Raffinose + H2O <=> D-Galactose + Sucrose (R01103, EC 3.2.1.22). Catalysed by alpha-galactosidase: GY4MC1_1408.
* Sucrose => D-Glucose + D-Fructose. Sucrose + H2O <=> D-Fructose + D-Glucose (R00801, EC 3.2.1.10, 3.2.1.20, 3.2.1.26). Catalysed by oligo-1,6-glucosidase: GY4MC1_2928, GY4MC1_3237; alpha-glucosidase: GY4MC1_2137, GY4MC1_3196; beta-fructofuranosidase: GY4MC1_3773.
* Raffinose => Melibiose. Raffinose + H2O <=> Melibiose + D-Fructose (R02410, EC 3.2.1.26). Catalysed by beta-fructofuranosidase: GY4MC1_3773.
* Melibiose => D-Galactose + D-Glucose. Melibiose + H2O <=> D-Galactose + D-Glucose (R01101, EC 3.2.1.22). Catalysed by alpha-galactosidase: GY4MC1_1408.
* Stachyose => D-Galactose + Raffinose. Stachyose + H2O <=> Raffinose + D-Galactose (R03634, EC 3.2.1.22). Catalysed by alpha-galactosidase: GY4MC1_1408.
* Stachyose => D-Gal alpha 1->6D-Gal alpha 1->6D-Glucose. Stachyose + H2O <=> D-Gal alpha 1->6D-Gal alpha 1->6D-Glucose + D-Fructose (R03635, EC 3.2.1.26). Catalysed by beta-fructofuranosidase: GY4MC1_3773.
* D-Gal alpha 1->6D-Gal alpha 1->6D-Glucose => Melibiose + D-Galactose. D-Gal alpha 1->6D-Gal alpha 1->6D-Glucose + H2O <=> D-Galactose + Melibiose (R05549, EC 3.2.1.22). Catalysed by alpha-galactosidase: GY4MC1_1408.
* D-Glucose 1-phosphate <=> UDP-glucose. UTP + D-Glucose 1-phosphate <=> Diphosphate + UDP-glucose (R00289, EC 2.7.7.9). Catalysed by UTP--glucose-1-phosphate uridylyltransferase: GY4MC1_3663.
* D-Glucose 1-phosphate <=> alpha-D-Glucose 6-phosphate (R00959, EC 5.4.2.2). Catalysed by phosphoglucomutase: GY4MC1_3235; phosphomannomutase / phosphoglucomutase: GY4MC1_1992.
* 3-beta-D-Galactosyl-sn-glycerol <=> Glycerol + D-Galactose. 3-beta-D-Galactosyl-sn-glycerol + H2O <=> D-Galactose + Glycerol (R01104, EC 3.2.1.22). Catalysed by alpha-galactosidase: GY4MC1_1408.
* Epimelibiose <=> D-Mannose + D-Galactose. Epimelibiose + H2O <=> D-Mannose + D-Galactose (R01329, EC 3.2.1.22). Catalysed by alpha-galactosidase: GY4MC1_1408.
* Melibiitol <=> D-Sorbitol + D-Galactose. Melibiitol + H2O <=> D-Sorbitol + D-Galactose (R02926, EC 3.2.1.22). Catalysed by alpha-galactosidase: GY4MC1_1408.

## Modules complete in this genome
* Galactose degradation, Leloir pathway, galactose => alpha-D-glucose-1P (M00632)
* UDP-Gal biosynthesis, Gal => UDP-Gal (M00554)
